N-glycan metabolism in Homo sapiens
Subsystem of blankName (saracardoso/Metabolic_Models), a genome-scale metabolic model of Homo sapiens. It holds 84 reactions and 69 genes.

1. MAR07274, EC 2.4.1.258
   dolichyl-phosphate-D-mannose + G00006 => dolichyl-phosphate + G10595 + H+  (endoplasmic reticulum)
   Genes: ALG3

2. MAR07261, EC 2.4.1.256
   dolichyl-phosphate + H2O => dolichol + Pi  (endoplasmic reticulum)
   Genes: ALG10 Closed in the default model.

3. Dolichol Diffusion, Human (Uterus), EC 3.6.1.43
   dolichol [endoplasmic reticulum] => dolichol [cytosol] Closed in the default model.

4. MAR07263, EC 2.7.1.108
   CTP + dolichol => CDP + dolichyl-phosphate + H+  (cytosol)
   Genes: DOLK Closed in the default model.

5. MAR07264, EC 2.7.8.15
   dolichyl-phosphate + UDP-N-acetylglucosamine => N-acetyl-D-glucosaminyldiphosphodolichol + UMP  (cytosol)
   Genes: DPAGT1

6. MAR07265, EC 2.4.1.141
   N-acetyl-D-glucosaminyldiphosphodolichol + UDP-N-acetylglucosamine => H+ + N,N-chitobiosyldiphosphodolichol + UDP  (cytosol)
   Genes: ALG13 or ALG14

7. MAR07266, EC 2.4.1.142
   GDP-mannose + N,N-chitobiosyldiphosphodolichol => beta-D-mannosyldiacetylchitobiosyldiphosphodolichol + GDP + H+  (cytosol)
   Genes: ALG1

8. MAR07267, EC 2.4.1.132
   beta-D-mannosyldiacetylchitobiosyldiphosphodolichol + GDP-mannose => alpha-D-mannosyl-beta-D-mannosyl-diacetylchitobiosyldiphosphodolichol + GDP + H+  (cytosol)
   Genes: ALG2

9. MAR07268, EC 2.4.1.257
   alpha-D-mannosyl-beta-D-mannosyl-diacetylchitobiosyldiphosphodolichol + GDP-mannose => G00005 + GDP + H+  (cytosol)
   Genes: ALG2

10. MAR07269, EC 2.4.1.131
   G00005 + GDP-mannose => G10526 + GDP + H+  (cytosol)
   Genes: ALG11

11. MAR07270, EC 2.4.1.131
   G10526 + GDP-mannose => G00006 + GDP + H+  (cytosol)
   Genes: ALG11

12. MAR07271, EC 2.4.1.83
   dolichyl-phosphate + GDP-mannose => dolichyl-phosphate-D-mannose + GDP  (cytosol)
   Genes: (DPM1 and DPM2 and DPM3) or ALG12

13. UDPglucose:Dolichyl-Phosphate Beta-D-Glucosyltransferase (Liver), EC 2.4.1.117
   dolichyl-phosphate + UDP-glucose => UDP + dolichyl-D-glucosyl-phosphate  (cytosol)
   Genes: ALG5
   Evidence: PMID 8280060

14. Dolichyl Beta-D-Glucosyl Phosphate Flippase (Liver)
   dolichyl-D-glucosyl-phosphate [cytosol] => dolichyl-D-glucosyl-phosphate [endoplasmic reticulum]
   Evidence: PMID 12137737

15. MAR07279, EC 2.4.1.267
   dolichyl-D-glucosyl-phosphate + G00007 => dolichyl-phosphate + G10598 + H+  (endoplasmic reticulum)
   Genes: ALG6

16. MAR07278, EC 2.4.1.117
   dolichyl-phosphate + UDP-glucose => dolichyl-D-glucosyl-phosphate + UDP  (endoplasmic reticulum)
   Genes: ALG5

17. MAR07280, EC 2.4.1.265
   dolichyl-D-glucosyl-phosphate + G10598 => dolichyl-phosphate + G10599 + H+  (endoplasmic reticulum)
   Genes: ALG8

18. MAR07281, EC 2.4.1.256
   dolichyl-D-glucosyl-phosphate + G10599 => (Glc)3 (GlcNAc)2 (Man)9 (PP-Dol)1 + dolichyl-phosphate + H+  (endoplasmic reticulum)
   Genes: ALG10 or ALG10B or ALG8

19. MAR07285, EC 2.4.99.18
   (Glc)3 (GlcNAc)2 (Man)9 (PP-Dol)1 + [protein]-L-asparagine => (alpha-D-Glucosyl)3-(alpha-D-mannosyl)8-beta-D-mannosyl-diacetylchitobiosyl-L-asparagine (protein) + dolichyl-diphosphate + H+  (endoplasmic reticulum)
   Genes: (RPN2 and DAD1 and STT3A and RPN1 and DDOST) or (TUSC3 and RPN2 and DAD1 and STT3B and RPN1 and DDOST)

20. MAR07286, EC 3.2.1.106
   (alpha-D-Glucosyl)3-(alpha-D-mannosyl)8-beta-D-mannosyl-diacetylchitobiosyl-L-asparagine (protein) + H2O => (alpha-D-Glucosyl)2-(alpha-D-mannosyl)8-beta-D-mannosyl-diacetylchitobiosyl-L-asparagine (protein) + glucose  (endoplasmic reticulum)
   Genes: MOGS

21. MAR07287, EC 3.2.1.84
   (alpha-D-Glucosyl)2-(alpha-D-mannosyl)8-beta-D-mannosyl-diacetylchitobiosyl-L-asparagine (protein) + H2O => (alpha-D-Glucosyl)-(alpha-D-mannosyl)8-beta-D-mannosyl-diacetylchitobiosyl-L-asparagine (protein) + glucose  (endoplasmic reticulum)
   Genes: GANAB

22. MAR07288
   (alpha-D-Glucosyl)-(alpha-D-mannosyl)8-beta-D-mannosyl-diacetylchitobiosyl-L-asparagine (protein) + H2O => glucosyl-(alpha-D-mannosyl)7-beta-D-mannosyl-diacetylchitobiosyl-L-asparagine, isoform C (protein) + mannose  (endoplasmic reticulum) Closed in the default model.

23. MAR07291, EC 3.2.1.113
   glucosyl-(alpha-D-mannosyl)7-beta-D-mannosyl-diacetylchitobiosyl-L-asparagine, isoform C (protein) + H2O => glucosyl-(alpha-D-mannosyl)6-beta-D-mannosyl-diacetylchitobiosyl-L-asparagine (protein) + mannose  (endoplasmic reticulum)
   Genes: MAN1A1 or MAN1C1 or MAN1B1 or MAN1A2 Closed in the default model.

24. MAR07289, EC 3.2.1.113
   (alpha-D-Glucosyl)-(alpha-D-mannosyl)8-beta-D-mannosyl-diacetylchitobiosyl-L-asparagine (protein) + H2O => glucosyl-(alpha-D-mannosyl)7-beta-D-mannosyl-diacetylchitobiosyl-L-asparagine, isoform B (protein) + mannose  (endoplasmic reticulum)
   Genes: MAN1A1 or MAN1C1 or MAN1B1 or MAN1A2

25. MAR07292
   glucosyl-(alpha-D-mannosyl)7-beta-D-mannosyl-diacetylchitobiosyl-L-asparagine, isoform B (protein) + H2O => glucosyl-(alpha-D-mannosyl)6-beta-D-mannosyl-diacetylchitobiosyl-L-asparagine (protein) + mannose  (endoplasmic reticulum)

26. MAR07290
   (alpha-D-Glucosyl)-(alpha-D-mannosyl)8-beta-D-mannosyl-diacetylchitobiosyl-L-asparagine (protein) + H2O => (alpha-D-mannosyl)8-beta-D-mannosyl-diacetylchitobiosyl-L-asparagine (protein) + glucose  (endoplasmic reticulum) Closed in the default model.

27. MAR07293, EC 3.2.1.113
   (alpha-D-mannosyl)8-beta-D-mannosyl-diacetylchitobiosyl-L-asparagine (protein) + H2O => (alpha-D-mannosyl)7-beta-D-mannosyl-diacetylchitobiosyl-L-asparagine, isoform B (protein) + mannose  (endoplasmic reticulum)
   Genes: MAN1A1 or MAN1C1 or MAN1B1 or MAN1A2 Closed in the default model.

28. MAR08691
   dolichyl-diphosphate + H2O => dolichyl-phosphate + H+ + Pi  (endoplasmic reticulum)
   Genes: DOLPP1

29. MAR08692
   dolichyl-D-glucosyl-phosphate + H2O => dolichyl-phosphate + glucose + H+  (endoplasmic reticulum) Closed in the default model.

30. MAR07275, EC 2.4.1.259
   dolichyl-phosphate-D-mannose + G10595 => dolichyl-phosphate + G10596 + H+  (endoplasmic reticulum)
   Genes: (DPM1 and DPM2 and DPM3) or ALG9

31. MAR07276, EC 2.4.1.260
   dolichyl-phosphate-D-mannose + G10596 => dolichyl-phosphate + G10597 + H+  (endoplasmic reticulum)
   Genes: ALG12 or ALG3

32. MAR07277, EC 2.4.1.261
   dolichyl-phosphate-D-mannose + G10597 => dolichyl-phosphate + G00007 + H+  (endoplasmic reticulum)
   Genes: ALG9

33. MAR07301
   (alpha-D-Glucosyl)3-(alpha-D-mannosyl)8-beta-D-mannosyl-diacetylchitobiosyl-L-asparagine (protein) + 4 H2O => (alpha-D-mannosyl)7-beta-D-mannosyl-diacetylchitobiosyl-L-asparagine, isoform A (protein) + 3 glucose + mannose  (Golgi apparatus) Closed in the default model.

34. MAR07310, EC 3.2.1.113
   (alpha-D-mannosyl)7-beta-D-mannosyl-diacetylchitobiosyl-L-asparagine, isoform A (protein) + H2O => (alpha-D-mannosyl)6-beta-D-mannosyl-diacetylchitobiosyl-L-asparagine (protein) (A) + mannose  (Golgi apparatus)
   Genes: MAN1A1 or MAN1C1 or MAN1B1 or MAN1A2 Closed in the default model.

35. MAR07315, EC 3.2.1.113
   (alpha-D-mannosyl)6-beta-D-mannosyl-diacetylchitobiosyl-L-asparagine (protein) (A) + H2O => (alpha-D-mannosyl)5-beta-D-mannosyl-diacetylchitobiosyl-L-asparagine (protein) (C) + mannose  (Golgi apparatus)
   Genes: MAN1A1 or MAN1C1 or MAN1B1 or MAN1A2 Closed in the default model.

36. MAR07320, EC 3.2.1.113
   (alpha-D-mannosyl)5-beta-D-mannosyl-diacetylchitobiosyl-L-asparagine (protein) (C) + H2O => (alpha-D-mannosyl)4-beta-D-mannosyl-diacetylchitobiosyl-L-asparagine (protein) + mannose  (Golgi apparatus)
   Genes: MAN1A1 or MAN1C1 or MAN1B1 or MAN1A2 Closed in the default model.

37. MAR07323, EC 2.4.1.101
   (alpha-D-mannosyl)4-beta-D-mannosyl-diacetylchitobiosyl-L-asparagine (protein) + UDP-N-acetylglucosamine => H+ + nm4masn + UDP  (Golgi apparatus)
   Genes: MGAT1

38. MAR07324, EC 3.2.1.114
   2 H2O + nm4masn => 2 mannose + nm2masn  (Golgi apparatus)
   Genes: MAN2A1 or MAN2A2

39. MAR07325, EC 2.4.1.143
   nm2masn + UDP-N-acetylglucosamine => H+ + n2m2masn + UDP  (Golgi apparatus)
   Genes: MGAT2

40. MAR07326, EC 2.4.1.144
   n2m2masn + UDP-N-acetylglucosamine => H+ + n2m2nmasn + UDP  (Golgi apparatus)
   Genes: MGAT3

41. MAR07327, EC 2.4.1.145
   n2m2masn + UDP-N-acetylglucosamine => G00020 + H+ + UDP  (Golgi apparatus)
   Genes: MGAT4A or MGAT4B or MGAT4C

42. MAR07328, EC 2.4.1.155
   G00020 + UDP-N-acetylglucosamine => G00021 + H+ + UDP  (Golgi apparatus)
   Genes: MGAT5

43. MAR07329, EC 2.4.1.201
   G00021 + UDP-N-acetylglucosamine => G00022 + H+ + UDP  (Golgi apparatus)
   Genes: MGAT4C
   Evidence: PMID 10570912

44. MAR07332, EC 2.4.1.68
   GDP-L-fucose + n2m2masn => fn2m2masn + GDP + H+  (Golgi apparatus)
   Genes: FUT8

45. MAR07333, EC 2.4.1.38
   fn2m2masn + 2 UDP-galactose => 2 H+ + l2fn2m2masn + 2 UDP  (Golgi apparatus)
   Genes: B4GALT1 or B4GALT2 or B4GALT5 or B4GALT3

46. MAR07334, EC 2.4.99.1
   2 CMP-N-acetylneuraminate + l2fn2m2masn => 2 CMP + 2 H+ + PA6  (Golgi apparatus)
   Genes: ST6GAL1 or ST6GAL2 Closed in the default model.

47. MAR08693, EC 2.4.1.145
   n2m2masn + UDP-N-acetylglucosamine => H+ + n3m2masn + UDP  (Golgi apparatus)
   Genes: MGAT4A or MGAT4B or MGAT4C

48. MAR08694, EC 2.4.1.155
   n3m2masn + UDP-N-acetylglucosamine => H+ + n4m2masn + UDP  (Golgi apparatus)
   Genes: MGAT5

49. MAR08695
   n4m2masn + UDP-N-acetylglucosamine => H+ + n5m2masn + UDP  (Golgi apparatus)

50. MAR07313, EC 3.2.1.113
   (alpha-D-mannosyl)7-beta-D-mannosyl-diacetylchitobiosyl-L-asparagine, isoform A (protein) + H2O => (alpha-D-mannosyl)6-beta-D-mannosyl-diacetylchitobiosyl-L-asparagine (protein) (C) + mannose  (Golgi apparatus)
   Genes: MAN1A1 or MAN1C1 or MAN1B1 or MAN1A2 Closed in the default model.

51. MAR07319, EC 3.2.1.113
   (alpha-D-mannosyl)6-beta-D-mannosyl-diacetylchitobiosyl-L-asparagine (protein) (C) + H2O => (alpha-D-mannosyl)5-beta-D-mannosyl-diacetylchitobiosyl-L-asparagine (protein) (C) + mannose  (Golgi apparatus)
   Genes: MAN1A1 or MAN1C1 or MAN1B1 or MAN1A2 Closed in the default model.

52. MAR07302
   (alpha-D-Glucosyl)2-(alpha-D-mannosyl)8-beta-D-mannosyl-diacetylchitobiosyl-L-asparagine (protein) + 3 H2O => (alpha-D-mannosyl)7-beta-D-mannosyl-diacetylchitobiosyl-L-asparagine, isoform A (protein) + 2 glucose + mannose  (Golgi apparatus) Closed in the default model.

53. MAR07303
   (alpha-D-Glucosyl)-(alpha-D-mannosyl)8-beta-D-mannosyl-diacetylchitobiosyl-L-asparagine (protein) + 2 H2O => (alpha-D-mannosyl)7-beta-D-mannosyl-diacetylchitobiosyl-L-asparagine, isoform A (protein) + glucose + mannose  (Golgi apparatus) Closed in the default model.

54. MAR07304
   glucosyl-(alpha-D-mannosyl)7-beta-D-mannosyl-diacetylchitobiosyl-L-asparagine, isoform C (protein) + 2 H2O => (alpha-D-mannosyl)6-beta-D-mannosyl-diacetylchitobiosyl-L-asparagine (protein) (C) + glucose + mannose  (Golgi apparatus) Closed in the default model.

55. MAR07305
   glucosyl-(alpha-D-mannosyl)7-beta-D-mannosyl-diacetylchitobiosyl-L-asparagine, isoform B (protein) + 2 H2O => (alpha-D-mannosyl)6-beta-D-mannosyl-diacetylchitobiosyl-L-asparagine (protein) (B2) + glucose + mannose  (Golgi apparatus) Closed in the default model.

56. MAR07317, EC 3.2.1.113
   (alpha-D-mannosyl)6-beta-D-mannosyl-diacetylchitobiosyl-L-asparagine (protein) (B2) + H2O => (alpha-D-mannosyl)5-beta-D-mannosyl-diacetylchitobiosyl-L-asparagine (protein) (B1) + mannose  (Golgi apparatus)
   Genes: MAN1A1 or MAN1C1 or MAN1B1 or MAN1A2 Closed in the default model.

57. MAR07321, EC 3.2.1.113
   (alpha-D-mannosyl)5-beta-D-mannosyl-diacetylchitobiosyl-L-asparagine (protein) (B1) + H2O => (alpha-D-mannosyl)4-beta-D-mannosyl-diacetylchitobiosyl-L-asparagine (protein) + mannose  (Golgi apparatus)
   Genes: MAN1A1 or MAN1C1 or MAN1B1 or MAN1A2

58. MAR07318, EC 3.2.1.113
   (alpha-D-mannosyl)6-beta-D-mannosyl-diacetylchitobiosyl-L-asparagine (protein) (B2) + H2O => (alpha-D-mannosyl)5-beta-D-mannosyl-diacetylchitobiosyl-L-asparagine (protein) (B2) + mannose  (Golgi apparatus)
   Genes: MAN1A1 or MAN1C1 or MAN1B1 or MAN1A2 Closed in the default model.

59. MAR07322, EC 3.2.1.113
   (alpha-D-mannosyl)5-beta-D-mannosyl-diacetylchitobiosyl-L-asparagine (protein) (B2) + H2O => (alpha-D-mannosyl)4-beta-D-mannosyl-diacetylchitobiosyl-L-asparagine (protein) + mannose  (Golgi apparatus)
   Genes: MAN1A1 or MAN1C1 or MAN1B1 or MAN1A2 Closed in the default model.

60. MAR07306
   glucosyl-(alpha-D-mannosyl)6-beta-D-mannosyl-diacetylchitobiosyl-L-asparagine (protein) + 2 H2O => (alpha-D-mannosyl)5-beta-D-mannosyl-diacetylchitobiosyl-L-asparagine (protein) (B1) + glucose + mannose  (Golgi apparatus)

61. MAR07308, EC 3.2.1.113
   (alpha-D-mannosyl)8-beta-D-mannosyl-diacetylchitobiosyl-L-asparagine (protein) + H2O => (alpha-D-mannosyl)7-beta-D-mannosyl-diacetylchitobiosyl-L-asparagine, isoform A (protein) + mannose  (Golgi apparatus)
   Genes: MAN1A1 or MAN1C1 or MAN1B1 or MAN1A2 Closed in the default model.

62. MAR07309, EC 3.2.1.113
   (alpha-D-mannosyl)8-beta-D-mannosyl-diacetylchitobiosyl-L-asparagine (protein) + H2O => (alpha-D-mannosyl)7-beta-D-mannosyl-diacetylchitobiosyl-L-asparagine, isoform C (protein) + mannose  (Golgi apparatus)
   Genes: MAN1A1 or MAN1C1 or MAN1B1 or MAN1A2 Closed in the default model.

63. MAR07314, EC 3.2.1.113
   (alpha-D-mannosyl)7-beta-D-mannosyl-diacetylchitobiosyl-L-asparagine, isoform C (protein) + H2O => (alpha-D-mannosyl)6-beta-D-mannosyl-diacetylchitobiosyl-L-asparagine (protein) (C) + mannose  (Golgi apparatus)
   Genes: MAN1A1 or MAN1C1 or MAN1B1 or MAN1A2 Closed in the default model.

64. MAR07311, EC 3.2.1.113
   (alpha-D-mannosyl)7-beta-D-mannosyl-diacetylchitobiosyl-L-asparagine, isoform B (protein) + H2O => (alpha-D-mannosyl)6-beta-D-mannosyl-diacetylchitobiosyl-L-asparagine (protein) (B1) + mannose  (Golgi apparatus)
   Genes: MAN1A1 or MAN1C1 or MAN1B1 or MAN1A2 Closed in the default model.

65. MAR07316, EC 3.2.1.113
   (alpha-D-mannosyl)6-beta-D-mannosyl-diacetylchitobiosyl-L-asparagine (protein) (B1) + H2O => (alpha-D-mannosyl)5-beta-D-mannosyl-diacetylchitobiosyl-L-asparagine (protein) (B1) + mannose  (Golgi apparatus)
   Genes: MAN1A1 or MAN1C1 or MAN1B1 or MAN1A2 Closed in the default model.

66. MAR07312, EC 3.2.1.113
   (alpha-D-mannosyl)7-beta-D-mannosyl-diacetylchitobiosyl-L-asparagine, isoform B (protein) + H2O => (alpha-D-mannosyl)6-beta-D-mannosyl-diacetylchitobiosyl-L-asparagine (protein) (B2) + mannose  (Golgi apparatus)
   Genes: MAN1A1 or MAN1C1 or MAN1B1 or MAN1A2 Closed in the default model.

67. MAR07580, EC 3.2.1.51
   H2O + PA6 => 6-deoxy-L-galactose + de-Fuc form of PA6  (extracellular)
   Genes: FUCA2 or FUCA1

68. MAR07582, EC 3.2.1.51
   H2O + PA6 => 6-deoxy-L-galactose + de-Fuc form of PA6  (lysosome)
   Genes: FUCA2 or FUCA1

69. MAR07574, EC 3.5.1.26
   de-Fuc form of PA6 + H2O => [protein]-L-asparagine + de-Fuc form of PA6 (wo peptide linkage)  (lysosome)
   Genes: AGA

70. MAR07575, EC 3.2.1.96
   de-Fuc form of PA6 (wo peptide linkage) + H2O => de-Fuc, GlcNAc removed PA6 (wo peptide linkage) + N-acetylglucosamine  (lysosome)
   Genes: ENGASE

71. MAR07576, EC 3.4.16.5, 3.2.1.18, 3.2.1.23
   de-Fuc, GlcNAc removed PA6 (wo peptide linkage) + 2 H2O => l2n2m2mn + 2 N-acetylneuraminate  (lysosome)
   Genes: CTSA or NEU2 or NEU3 or GLB1 or NEU4 or NEU1

72. MAR07577, EC 3.1.6.4, 3.2.1.18, 3.2.1.23, 3.4.16.5
   2 H2O + l2n2m2mn => 2 galactose + n2m2mn  (lysosome)
   Genes: CTSA and GALNS and GLB1 and NEU1

73. MAR07578, EC 3.2.1.52
   2 H2O + n2m2mn => (alpha-D-mannosyl)2-beta-D-mannosyl-N-acetylglucosamine + 2 N-acetylglucosamine  (lysosome)
   Genes: HEXB or HEXD or HEXA

74. MAR07428, EC 3.2.1.24
   (alpha-D-mannosyl)2-beta-D-mannosyl-N-acetylglucosamine + 2 H2O => beta-1,4-mannose-N-acetylglucosamine + 2 mannose  (lysosome)
   Genes: MAN2B2 or MAN2B1 or MAN2C1

75. MAR07429, EC 3.2.1.25
   beta-1,4-mannose-N-acetylglucosamine + H2O => mannose + N-acetylglucosamine  (lysosome)
   Genes: MANBA

76. MAR07585, EC 3.5.1.26
   H2O + n2m2nmasn => [protein]-L-asparagine + n2m2nm  (lysosome)
   Genes: AGA

77. MAR07586
   H2O + n2m2nm => n2m2nmn + N-acetylglucosamine  (lysosome)
   Genes: ENGASE

78. MAR07587, EC 3.2.1.52
   3 H2O + n2m2nmn => (alpha-D-mannosyl)2-beta-D-mannosyl-N-acetylglucosamine + 3 N-acetylglucosamine  (lysosome)
   Genes: HEXB or HEXD or HEXA

79. MAR01532, EC 2.5.1.10
   PPi + trans,trans,cis-geranyl-geranyl-pp <=> dimethylallyl-PP + farnesyl-PP  (cytosol)
   Genes: GGPS1 or FDPS
   Evidence: PMID 9741684, 9054372

80. Farnesyltranstransferase (Trans, Trans, Cis-Geranylgeranyl Diphosphate-Generating), EC 6.3.2.17
   farnesyl-PP + isopentenyl-pPP => PPi + trans,trans,cis-geranyl-geranyl-pp  (cytosol) Closed in the default model.

81. MAR07254, EC 2.5.1.87
   16 isopentenyl-pPP + trans,trans,cis-geranyl-geranyl-pp => dehydrodolichol-diphosphate + 16 PPi  (cytosol)
   Genes: DHDDS

82. MAR07258
   dehydrodolichol-diphosphate + H2O => dehydrodolichol-phosphate + H+ + Pi  (cytosol)

83. MAR07259
   dehydrodolichol-phosphate + H2O => dehydrodolichol + Pi  (cytosol)

84. MAR07260
   dehydrodolichol + H+ + NADPH => dolichol + NADP+  (cytosol)

Genes: GGPS1, FDPS, DHDDS, ALG10, DOLK, DPAGT1, ALG13, ALG14, ALG1, ALG2, ALG11, DPM1, DPM2, DPM3, ALG12, ALG3, ALG9, ALG5, ALG6, ALG8, ALG10B, RPN2, DAD1, STT3A, RPN1, DDOST, TUSC3, STT3B, MOGS, GANAB, MAN1A1, MAN1C1, MAN1B1, MAN1A2, MGAT1, MAN2A1, MAN2A2, MGAT2, MGAT3, MGAT4A, MGAT4B, MGAT4C, MGAT5, FUT8, B4GALT1, B4GALT2, B4GALT5, B4GALT3, ST6GAL1, ST6GAL2, MAN2B2, MAN2B1, MAN2C1, MANBA, AGA, ENGASE, CTSA, NEU2, NEU3, GLB1, NEU4, NEU1, GALNS, HEXB, HEXD, HEXA, FUCA2, FUCA1, DOLPP1